AGORA2 Escherichia coli H120: Fatty acid synthesis
Organism: Escherichia coli H120
133 reactions and 13 genes.

1. 10-methyl-trans-undec-2-enoyl-ACPNAD+ oxidoreductase (A-specific) (EAR10M11x), EC 1.3.1.9
   10-methyl-trans-undec-2-enoyl-ACP + H+ + NADH → 10-methyl-undecanoyl-ACP + NAD+  (cytosol)
   Genes: EREG_RS19095

2. 10-methyl-undecanoyl-ACPmalonyl-[acyl-carrier-protein] C-acyltransferase (decarboxylating) (3OAS10M11), EC 2.3.1.41
   10-methyl-undecanoyl-ACP + H+ + Malonyl-[acyl-carrier protein] → 12-methyl-3-oxo-tridecanoyl-ACP + acyl carrier protein + CO2  (cytosol)
   Genes: EREG_RS18250 and unknown gene

3. 12-methyl-3-oxo-tridecanoyl-ACPNADP+ oxidoreductase (3OAR12M13), EC 1.1.1.100
   12-methyl-3-oxo-tridecanoyl-ACP + H+ + NADPH ⇌ 12-methyl-3-hydroxy-tridecanoyl-ACP + NADP+  (cytosol)
   Genes: EREG_RS18260 or EREG_RS11650

4. Fatty-acyl-ACP synthase (n-C14:0ACP), reversed (FAS140ACPrev)
   acyl carrier protein + CO2 + H2O + Myristoyl-ACP (n-C14:0ACP) + 2 NADP+ → Dodecanoyl-ACP (n-C12:0ACP) + 3 H+ + Malonyl-[acyl-carrier protein] + 2 NADPH  (cytosol)

5. 3-oxoacyl-[acyl-carrier-protein] synthase (n-C14:0) (3OAS140), EC 2.3.1.41
   Dodecanoyl-ACP (n-C12:0ACP) + H+ + Malonyl-[acyl-carrier protein] → 3-Oxotetradecanoyl-[acyl-carrier protein] + acyl carrier protein + CO2  (cytosol)
   Genes: (EREG_RS18250 and unknown gene) or EREG_RS06085

6. 3-oxoacyl-[acyl-carrier-protein] reductase (n-C14:0) (3OAR140), EC 1.1.1.100
   3-Oxotetradecanoyl-[acyl-carrier protein] + H+ + NADPH ⇌ (R)-3-Hydroxytetradecanoyl-[acyl-carrier protein] + NADP+  (cytosol)
   Genes: EREG_RS18260 or EREG_RS11650

7. 3-hydroxyacyl-[acyl-carrier-protein] dehydratase (n-C14:0) (3HAD140), EC 4.2.1.59
   (R)-3-Hydroxytetradecanoyl-[acyl-carrier protein] → H2O + trans-Tetradec-2-enoyl-[acyl-carrier protein]  (cytosol)

8. enoyl-[acyl-carrier-protein] reductase (NADH) (n-C14:0) (EAR140x), EC 1.3.1.9
   H+ + NADH + trans-Tetradec-2-enoyl-[acyl-carrier protein] → Myristoyl-ACP (n-C14:0ACP) + NAD+  (cytosol)
   Genes: EREG_RS19095

9. 3-oxoacyl-[acyl-carrier-protein] synthase (n-C16:0) (3OAS160), EC 2.3.1.41
   H+ + Malonyl-[acyl-carrier protein] + Myristoyl-ACP (n-C14:0ACP) → 3-Oxohexadecanoyl-[acyl-carrier protein] + acyl carrier protein + CO2  (cytosol)
   Genes: (unknown gene and EREG_RS18250) or EREG_RS06085

10. 3-oxoacyl-[acyl-carrier-protein] reductase (n-C16:0) (3OAR160), EC 1.1.1.100
   3-Oxohexadecanoyl-[acyl-carrier protein] + H+ + NADPH ⇌ R-3-hydroxypalmitoyl-[acyl-carrier protein] + NADP+  (cytosol)
   Genes: EREG_RS18260 or EREG_RS11650

11. 3-hydroxyacyl-[acyl-carrier-protein] dehydratase (n-C16:0) (3HAD160), EC 4.2.1.59
   R-3-hydroxypalmitoyl-[acyl-carrier protein] → H2O + trans-Hexadec-2-enoyl-[acyl-carrier protein]  (cytosol)

12. enoyl-[acyl-carrier-protein] reductase (NADH) (n-C16:0) (EAR160x), EC 1.3.1.9
   H+ + NADH + trans-Hexadec-2-enoyl-[acyl-carrier protein] → NAD+ + Palmitoyl-ACP (n-C16:0ACP)  (cytosol)
   Genes: EREG_RS19095

13. 3-oxoacyl-[acyl-carrier-protein] synthase (n-C18:0) (3OAS180), EC 2.3.1.41
   H+ + Malonyl-[acyl-carrier protein] + Palmitoyl-ACP (n-C16:0ACP) → 3-Oxooctadecanoyl-[acyl-carrier protein] + acyl carrier protein + CO2  (cytosol)
   Genes: EREG_RS18250 and unknown gene

14. 3-oxoacyl-[acyl-carrier-protein] reductase (n-C18:0) (3OAR180), EC 1.1.1.100
   3-Oxooctadecanoyl-[acyl-carrier protein] + H+ + NADPH ⇌ (R)-3-Hydroxyoctadecanoyl-[acyl-carrier protein] + NADP+  (cytosol)
   Genes: EREG_RS11650 or EREG_RS18260

15. 3-hydroxyacyl-[acyl-carrier-protein] dehydratase (n-C18:0) (3HAD180), EC 4.2.1.59
   (R)-3-Hydroxyoctadecanoyl-[acyl-carrier protein] → H2O + trans-octadec-2-enoyl-[acyl-carrier protein]  (cytosol)

16. enoyl-[acyl-carrier-protein] reductase (NADH) (n-C18:0) (EAR180x), EC 1.3.1.9
   H+ + NADH + trans-octadec-2-enoyl-[acyl-carrier protein] → NAD+ + Octadecanoyl-ACP (n-C18:0ACP)  (cytosol)
   Genes: EREG_RS19095

17. 3-oxoacyl-[acyl-carrier-protein] synthase (n-C10:0) (3OAS100), EC 2.3.1.41
   H+ + Malonyl-[acyl-carrier protein] + Octanoyl-ACP (n-C8:0ACP) → 3-Oxodecanoyl-[acyl-carrier protein] + acyl carrier protein + CO2  (cytosol)
   Genes: (EREG_RS18250 and unknown gene) or EREG_RS06085

18. 3-oxoacyl-[acyl-carrier-protein] reductase (n-C10:0) (3OAR100), EC 1.1.1.100
   3-Oxodecanoyl-[acyl-carrier protein] + H+ + NADPH ⇌ (R)-3-Hydroxydecanoyl-[acyl-carrier protein] + NADP+  (cytosol)
   Genes: EREG_RS11650 or EREG_RS18260

19. 3-hydroxyacyl-[acyl-carrier-protein] dehydratase (n-C10:0) (3HAD100), EC 4.2.1.59
   (R)-3-Hydroxydecanoyl-[acyl-carrier protein] → H2O + trans-Dec-2-enoyl-[acyl-carrier protein]  (cytosol)

20. enoyl-[acyl-carrier-protein] reductase (NADH) (n-C10:0) (EAR100x), EC 1.3.1.9
   H+ + NADH + trans-Dec-2-enoyl-[acyl-carrier protein] → Decanoyl-ACP (n-C10:0ACP) + NAD+  (cytosol)
   Genes: EREG_RS19095

21. 3-oxoacyl-[acyl-carrier-protein] synthase (n-C12:0) (3OAS120), EC 2.3.1.41
   Decanoyl-ACP (n-C10:0ACP) + H+ + Malonyl-[acyl-carrier protein] → 3-Oxododecanoyl-[acyl-carrier protein] + acyl carrier protein + CO2  (cytosol)
   Genes: (unknown gene and EREG_RS18250) or EREG_RS06085

22. 3-oxoacyl-[acyl-carrier-protein] reductase (n-C12:0) (3OAR120), EC 1.1.1.100
   3-Oxododecanoyl-[acyl-carrier protein] + H+ + NADPH ⇌ (R)-3-Hydroxydodecanoyl-[acyl-carrier protein] + NADP+  (cytosol)
   Genes: EREG_RS18260 or EREG_RS11650

23. 3-hydroxyacyl-[acyl-carrier-protein] dehydratase (n-C12:0) (3HAD120), EC 4.2.1.59
   (R)-3-Hydroxydodecanoyl-[acyl-carrier protein] → H2O + trans-Dodec-2-enoyl-[acyl-carrier protein]  (cytosol)

24. enoyl-[acyl-carrier-protein] reductase (NADH) (n-C12:0) (EAR120x), EC 1.3.1.9
   H+ + NADH + trans-Dodec-2-enoyl-[acyl-carrier protein] → Dodecanoyl-ACP (n-C12:0ACP) + NAD+  (cytosol)
   Genes: EREG_RS19095

25. 10-methyl-dodecanoyl-ACPmalonyl-[acyl-carrier-protein] C-acyltransferase (decarboxylating) (3OAS10M12), EC 2.3.1.41
   10-methyl-dodecanoyl-ACP + H+ + Malonyl-[acyl-carrier protein] → 12-methyl-3-oxo-tetra-decanoyl-ACP + acyl carrier protein + CO2  (cytosol)
   Genes: unknown gene and EREG_RS18250

26. 12-methyl-3-oxo-tetra-decanoyl-ACPNADP+ oxidoreductase (3OAR12M14), EC 1.1.1.100
   12-methyl-3-oxo-tetra-decanoyl-ACP + H+ + NADPH ⇌ 12-methyl-3-hydroxy-tetra-decanoyl-ACP + NADP+  (cytosol)
   Genes: EREG_RS11650 or EREG_RS18260

27. 12-methyl-3-hydroxy-tetra-decanoyl-ACP hydro-lyase (3HAD12M14), EC 4.2.1.59
   12-methyl-3-hydroxy-tetra-decanoyl-ACP → 12-methyl-trans-tetra-dec-2-enoyl-ACP + H2O  (cytosol)

28. 12-methyl-trans-tetra-dec-2-enoyl-ACPNAD+ oxidoreductase (A-specific) (EAR12M14x), EC 1.3.1.9
   12-methyl-trans-tetra-dec-2-enoyl-ACP + H+ + NADH → 12-methyl-tetra-decanoyl-ACP + NAD+  (cytosol)
   Genes: EREG_RS19095

29. 12-methyl-tetra-decanoyl-ACPmalonyl-[acyl-carrier-protein] C-acyltransferase (decarboxylating) (3OAS12M14), EC 2.3.1.41
   12-methyl-tetra-decanoyl-ACP + H+ + Malonyl-[acyl-carrier protein] → 14-methyl-3-oxo-hexa-decanoyl-ACP + acyl carrier protein + CO2  (cytosol)
   Genes: EREG_RS18250 and unknown gene

30. 14-methyl-3-oxo-hexa-decanoyl-ACPNADP+ oxidoreductase (3OAR14M16), EC 1.1.1.100
   14-methyl-3-oxo-hexa-decanoyl-ACP + H+ + NADPH ⇌ 14-methyl-3-hydroxy-hexa-decanoyl-ACP + NADP+  (cytosol)
   Genes: EREG_RS11650 or EREG_RS18260

31. 14-methyl-3-hydroxy-hexa-decanoyl-ACP hydro-lyase (3HAD14M16), EC 4.2.1.59
   14-methyl-3-hydroxy-hexa-decanoyl-ACP → 14-methyl-trans-hexa-dec-2-enoyl-ACP + H2O  (cytosol)

32. 14-methyl-trans-hexa-dec-2-enoyl-ACPNAD+ oxidoreductase (A-specific) (EAR14M16x), EC 1.3.1.9
   14-methyl-trans-hexa-dec-2-enoyl-ACP + H+ + NADH → 14-methyl-hexa-decanoyl-ACP + NAD+  (cytosol)
   Genes: EREG_RS19095

33. 11-methyl-dodecanoyl-ACPmalonyl-[acyl-carrier-protein] C-acyltransferase (decarboxylating) (3OAS11M12), EC 2.3.1.41
   11-methyl-dodecanoyl-ACP + H+ + Malonyl-[acyl-carrier protein] → 13-methyl-3-oxo-tetra-decanoyl-ACP + acyl carrier protein + CO2  (cytosol)
   Genes: EREG_RS18250 and unknown gene

34. 13-methyl-3-oxo-tetra-decanoyl-ACPNADP+ oxidoreductase (3OAR13M14), EC 1.1.1.100
   13-methyl-3-oxo-tetra-decanoyl-ACP + H+ + NADPH ⇌ 13-methyl-3-hydroxy-tetra-decanoyl-ACP + NADP+  (cytosol)
   Genes: EREG_RS11650 or EREG_RS18260

35. 13-methyl-3-hydroxy-tetra-decanoyl-ACP hydro-lyase (3HAD13M14), EC 4.2.1.59
   13-methyl-3-hydroxy-tetra-decanoyl-ACP → 13-methyl-trans-tetra-dec-2-enoyl-ACP + H2O  (cytosol)

36. 13-methyl-trans-tetra-dec-2-enoyl-ACPNAD+ oxidoreductase (A-specific) (EAR13M14x), EC 1.3.1.9
   13-methyl-trans-tetra-dec-2-enoyl-ACP + H+ + NADH → 13-methyl-tetra-decanoyl-ACP + NAD+  (cytosol)
   Genes: EREG_RS19095

37. 13-methyl-tetra-decanoyl-ACPmalonyl-[acyl-carrier-protein] C-acyltransferase (decarboxylating) (3OAS13M14), EC 2.3.1.41
   13-methyl-tetra-decanoyl-ACP + H+ + Malonyl-[acyl-carrier protein] → 15-methyl-3-oxo-hexa-decanoyl-ACP + acyl carrier protein + CO2  (cytosol)
   Genes: unknown gene and EREG_RS18250

38. 15-methyl-3-oxo-hexa-decanoyl-ACPNADP+ oxidoreductase (3OAR15M16), EC 1.1.1.100
   15-methyl-3-oxo-hexa-decanoyl-ACP + H+ + NADPH ⇌ 15-methyl-3-hydroxy-hexa-decanoyl-ACP + NADP+  (cytosol)
   Genes: EREG_RS18260 or EREG_RS11650

39. 15-methyl-3-hydroxy-hexa-decanoyl-ACP hydro-lyase (3HAD15M16), EC 4.2.1.59
   15-methyl-3-hydroxy-hexa-decanoyl-ACP → 15-methyl-trans-hexa-dec-2-enoyl-ACP + H2O  (cytosol)

40. 15-methyl-trans-hexa-dec-2-enoyl-ACPNAD+ oxidoreductase (A-specific) (EAR15M16x), EC 1.3.1.9
   15-methyl-trans-hexa-dec-2-enoyl-ACP + H+ + NADH → 15-methyl-hexa-decanoyl-ACP + NAD+  (cytosol)
   Genes: EREG_RS19095

41. 12-methyl-tridecanoyl-ACPmalonyl-[acyl-carrier-protein] C-acyltransferase (decarboxylating) (3OAS12M13), EC 2.3.1.41
   12-methyl-tridecanoyl-ACP + H+ + Malonyl-[acyl-carrier protein] → 14-methyl-3-oxo-pentadecanoyl-ACP + acyl carrier protein + CO2  (cytosol)
   Genes: unknown gene and EREG_RS18250

42. 14-methyl-3-oxo-pentadecanoyl-ACPNADP+ oxidoreductase (3OAR14M15), EC 1.1.1.100
   14-methyl-3-oxo-pentadecanoyl-ACP + H+ + NADPH ⇌ 14-methyl-3-hydroxy-pentadecanoyl-ACP + NADP+  (cytosol)
   Genes: EREG_RS11650 or EREG_RS18260

43. 2-methylpropionyl-ACPmalonyl-[acyl-carrier-protein] C-acyltransferase (decarboxylating) (3OAS2M3), EC 2.3.1.41
   2-methylpropionyl-ACP,isobutyryl-ACP + H+ + Malonyl-[acyl-carrier protein] → 4-methyl-3-oxo-pentanoyl-ACP + acyl carrier protein + CO2  (cytosol)
   Genes: unknown gene and EREG_RS18250

44. 4-methyl-3-oxo-pentanoyl-ACPNADP+ oxidoreductase (3OAR4M5), EC 1.1.1.100
   4-methyl-3-oxo-pentanoyl-ACP + H+ + NADPH ⇌ 4-methyl-3-hydroxy-pentanoyl-ACP + NADP+  (cytosol)
   Genes: EREG_RS11650 or EREG_RS18260

45. 3-methylbutanoyl-ACPmalonyl-[acyl-carrier-protein] C-acyltransferase (decarboxylating) (3OAS3M4), EC 2.3.1.41
   3-methylbutanoyl-ACP,isovaleryl-ACP + H+ + Malonyl-[acyl-carrier protein] → 5-methyl-3-oxo-hexanoyl-ACP + acyl carrier protein + CO2  (cytosol)
   Genes: unknown gene and EREG_RS18250

46. 5-methyl-3-oxo-hexanoyl-ACPNADP+ oxidoreductase (3OAR5M6), EC 1.1.1.100
   5-methyl-3-oxo-hexanoyl-ACP + H+ + NADPH ⇌ 5-methyl-3-hydroxy-hexanoyl-ACP + NADP+  (cytosol)
   Genes: EREG_RS11650 or EREG_RS18260

47. 5-methyl-3-hydroxy-hexanoyl-ACP hydro-lyase (3HAD5M6), EC 4.2.1.59
   5-methyl-3-hydroxy-hexanoyl-ACP → 5-methyl-trans-hex-2-enoyl-ACP + H2O  (cytosol)

48. 5-methyl-trans-hex-2-enoyl-ACPNAD+ oxidoreductase (A-specific) (EAR5M6x), EC 1.3.1.9
   5-methyl-trans-hex-2-enoyl-ACP + H+ + NADH → 5-methyl-hexanoyl-ACP + NAD+  (cytosol)
   Genes: EREG_RS19095

49. 5-methyl-hexanoyl-ACPmalonyl-[acyl-carrier-protein] C-acyltransferase (decarboxylating) (3OAS5M6), EC 2.3.1.41
   5-methyl-hexanoyl-ACP + H+ + Malonyl-[acyl-carrier protein] → 7-methyl-3-oxo-octanoyl-ACP + acyl carrier protein + CO2  (cytosol)
   Genes: EREG_RS18250 and unknown gene

50. 7-methyl-3-oxo-octanoyl-ACPNADP+ oxidoreductase (3OAR7M8), EC 1.1.1.100
   7-methyl-3-oxo-octanoyl-ACP + H+ + NADPH ⇌ 7-methyl-3-hydroxy-octanoyl-ACP + NADP+  (cytosol)
   Genes: EREG_RS11650 or EREG_RS18260

51. 7-methyl-3-hydroxy-octanoyl-ACP hydro-lyase (3HAD7M8), EC 4.2.1.59
   7-methyl-3-hydroxy-octanoyl-ACP → 7-methyl-trans-oct-2-enoyl-ACP + H2O  (cytosol)

52. 7-methyl-trans-oct-2-enoyl-ACPNAD+ oxidoreductase (A-specific) (EAR7M8x), EC 1.3.1.9
   7-methyl-trans-oct-2-enoyl-ACP + H+ + NADH → 7-methyl-octanoyl-ACP + NAD+  (cytosol)
   Genes: EREG_RS19095

53. 7-methyl-octanoyl-ACPmalonyl-[acyl-carrier-protein] C-acyltransferase (decarboxylating) (3OAS7M8), EC 2.3.1.41
   7-methyl-octanoyl-ACP + H+ + Malonyl-[acyl-carrier protein] → 9-methyl-3-oxo-decanoyl-ACP + acyl carrier protein + CO2  (cytosol)
   Genes: EREG_RS18250 and unknown gene

54. 9-methyl-3-oxo-decanoyl-ACPNADP+ oxidoreductase (3OAR9M10), EC 1.1.1.100
   9-methyl-3-oxo-decanoyl-ACP + H+ + NADPH ⇌ 9-methyl-3-hydroxy-decanoyl-ACP + NADP+  (cytosol)
   Genes: EREG_RS11650 or EREG_RS18260

55. 9-methyl-3-hydroxy-decanoyl-ACP hydro-lyase (3HAD9M10), EC 4.2.1.59
   9-methyl-3-hydroxy-decanoyl-ACP → 9-methyl-trans-dec-2-enoyl-ACP + H2O  (cytosol)

56. 9-methyl-trans-dec-2-enoyl-ACPNAD+ oxidoreductase (A-specific) (EAR9M10x), EC 1.3.1.9
   9-methyl-trans-dec-2-enoyl-ACP + H+ + NADH → 9-methyl-decanoyl-ACP + NAD+  (cytosol)
   Genes: EREG_RS19095

57. 9-methyl-decanoyl-ACPmalonyl-[acyl-carrier-protein] C-acyltransferase (decarboxylating) (3OAS9M10), EC 2.3.1.41
   9-methyl-decanoyl-ACP + H+ + Malonyl-[acyl-carrier protein] → 11-methyl-3-oxo-dodecanoyl-ACP + acyl carrier protein + CO2  (cytosol)
   Genes: EREG_RS18250 and unknown gene

58. 11-methyl-3-oxo-dodecanoyl-ACPNADP+ oxidoreductase (3OAR11M12), EC 1.1.1.100
   11-methyl-3-oxo-dodecanoyl-ACP + H+ + NADPH ⇌ 11-methyl-3-hydroxy-dodecanoyl-ACP + NADP+  (cytosol)
   Genes: EREG_RS18260 or EREG_RS11650

59. 11-methyl-3-hydroxy-dodecanoyl-ACP hydro-lyase (3HAD11M12), EC 4.2.1.59
   11-methyl-3-hydroxy-dodecanoyl-ACP → 11-methyl-trans-dodec-2-enoyl-ACP + H2O  (cytosol)

60. 11-methyl-trans-dodec-2-enoyl-ACPNAD+ oxidoreductase (A-specific) (EAR11M12x), EC 1.3.1.9
   11-methyl-trans-dodec-2-enoyl-ACP + H+ + NADH → 11-methyl-dodecanoyl-ACP + NAD+  (cytosol)
   Genes: EREG_RS19095

61. 4-methyl-3-oxo-hexanoyl-ACPmalonyl-[acyl-carrier-protein] C-acyltransferase (decarboxylating) (3OAS4M3O6), EC 2.3.1.41
   2-methylbutanoyl-ACP,2-methylbutyryl-ACP + H+ + Malonyl-[acyl-carrier protein] → 4-methyl-3-oxo-hexanoyl-ACP + acyl carrier protein + CO2  (cytosol)
   Genes: unknown gene and EREG_RS18250

62. 4-methyl-3-oxo-hexanoyl-ACPNADP+ oxidoreductase (3OAR4M6), EC 1.1.1.100
   4-methyl-3-oxo-hexanoyl-ACP + H+ + NADPH ⇌ 4-methyl-3-hydroxy-hexanoyl-ACP + NADP+  (cytosol)
   Genes: EREG_RS18260 or EREG_RS11650

63. 4-methyl-3-hydroxy-hexanoyl-ACP hydro-lyase (3HAD4M6), EC 4.2.1.59
   4-methyl-3-hydroxy-hexanoyl-ACP → 4-methyl-trans-hex-2-enoyl-ACP + H2O  (cytosol)

64. 4-methyl-trans-hex-2-enoyl-ACPNAD+ oxidoreductase (A-specific) (EAR4M6x), EC 1.3.1.9
   4-methyl-trans-hex-2-enoyl-ACP + H+ + NADH → 4-methyl-hexanoyl-ACP + NAD+  (cytosol)
   Genes: EREG_RS19095

65. 4-methyl-hexanoyl-ACPmalonyl-[acyl-carrier-protein] C-acyltransferase (decarboxylating) (3OAS4M6), EC 2.3.1.41
   4-methyl-hexanoyl-ACP + H+ + Malonyl-[acyl-carrier protein] → 6-methyl-3-oxo-octanoyl-ACP + acyl carrier protein + CO2  (cytosol)
   Genes: EREG_RS18250 and unknown gene

66. 6-methyl-3-oxo-octanoyl-ACPNADP+ oxidoreductase (3OAR6M8), EC 1.1.1.100
   6-methyl-3-oxo-octanoyl-ACP + H+ + NADPH ⇌ 6-methyl-3-hydroxy-octanoyl-ACP + NADP+  (cytosol)
   Genes: EREG_RS11650 or EREG_RS18260

67. 6-methyl-3-hydroxy-octanoyl-ACP hydro-lyase (3HAD6M8), EC 4.2.1.59
   6-methyl-3-hydroxy-octanoyl-ACP → 6-methyl-trans-oct-2-enoyl-ACP + H2O  (cytosol)

68. 6-methyl-trans-oct-2-enoyl-ACPNAD+ oxidoreductase (A-specific) (EAR6M8x), EC 1.3.1.9
   6-methyl-trans-oct-2-enoyl-ACP + H+ + NADH → 6-methyl-octanoyl-ACP + NAD+  (cytosol)
   Genes: EREG_RS19095

69. 6-methyl-octanoyl-ACPmalonyl-[acyl-carrier-protein] C-acyltransferase (decarboxylating) (3OAS6M8), EC 2.3.1.41
   6-methyl-octanoyl-ACP + H+ + Malonyl-[acyl-carrier protein] → 8-methyl-3-oxo-decanoyl-ACP + acyl carrier protein + CO2  (cytosol)
   Genes: EREG_RS18250 and unknown gene

70. 8-methyl-3-oxo-decanoyl-ACPNADP+ oxidoreductase (3OAR8M10), EC 1.1.1.100
   8-methyl-3-oxo-decanoyl-ACP + H+ + NADPH ⇌ 8-methyl-3-hydroxy-decanoyl-ACP + NADP+  (cytosol)
   Genes: EREG_RS18260 or EREG_RS11650

71. 8-methyl-3-hydroxy-decanoyl-ACP hydro-lyase (3HAD8M10), EC 4.2.1.59
   8-methyl-3-hydroxy-decanoyl-ACP → 8-methyl-trans-dec-2-enoyl-ACP + H2O  (cytosol)

72. 8-methyl-trans-dec-2-enoyl-ACPNAD+ oxidoreductase (A-specific) (EAR8M10x), EC 1.3.1.9
   8-methyl-trans-dec-2-enoyl-ACP + H+ + NADH → 8-methyl-decanoyl-ACP + NAD+  (cytosol)
   Genes: EREG_RS19095

73. 8-methyl-decanoyl-ACPmalonyl-[acyl-carrier-protein] C-acyltransferase (decarboxylating) (3OAS8M10), EC 2.3.1.41
   8-methyl-decanoyl-ACP + H+ + Malonyl-[acyl-carrier protein] → 10-methyl-3-oxo-dodecanoyl-ACP + acyl carrier protein + CO2  (cytosol)
   Genes: unknown gene and EREG_RS18250

74. 10-methyl-3-oxo-dodecanoyl-ACPNADP+ oxidoreductase (3OAR10M12), EC 1.1.1.100
   10-methyl-3-oxo-dodecanoyl-ACP + H+ + NADPH ⇌ 10-methyl-3-hydroxy-dodecanoyl-ACP + NADP+  (cytosol)
   Genes: EREG_RS18260 or EREG_RS11650

75. 10-methyl-3-hydroxy-dodecanoyl-ACP hydro-lyase (3HAD10M12), EC 4.2.1.59
   10-methyl-3-hydroxy-dodecanoyl-ACP → 10-methyl-trans-dodec-2-enoyl-ACP + H2O  (cytosol)

76. 10-methyl-trans-dodec-2-enoyl-ACPNAD+ oxidoreductase (A-specific) (EAR10M12x), EC 1.3.1.9
   10-methyl-trans-dodec-2-enoyl-ACP + H+ + NADH → 10-methyl-dodecanoyl-ACP + NAD+  (cytosol)
   Genes: EREG_RS19095

77. 4-methyl-pentanoyl-ACPmalonyl-[acyl-carrier-protein] C-acyltransferase (decarboxylating) (3OAS4M5), EC 2.3.1.41
   4-methyl-pentanoyl-ACP + H+ + Malonyl-[acyl-carrier protein] → 6-methyl-3-oxo-heptanoyl-ACP + acyl carrier protein + CO2  (cytosol)
   Genes: unknown gene and EREG_RS18250

78. 6-methyl-3-oxo-heptanoyl-ACPNADP+ oxidoreductase (3OAR6M7), EC 1.1.1.100
   6-methyl-3-oxo-heptanoyl-ACP + H+ + NADPH ⇌ 6-methyl-3-hydroxy-heptanoyl-ACP + NADP+  (cytosol)
   Genes: EREG_RS11650 or EREG_RS18260

79. 3-oxoacyl-[acyl-carrier-protein] synthase (n-C6:0) (3OAS60), EC 2.3.1.41
   Butyryl-ACP (n-C4:0ACP) + H+ + Malonyl-[acyl-carrier protein] → 3-Oxohexanoyl-[acyl-carrier protein] + acyl carrier protein + CO2  (cytosol)
   Genes: (unknown gene and EREG_RS18250) or EREG_RS06085

80. 3-oxoacyl-[acyl-carrier-protein] reductase (n-C6:0) (3OAR60), EC 1.1.1.100
   3-Oxohexanoyl-[acyl-carrier protein] + H+ + NADPH ⇌ (R)-3-Hydroxyhexanoyl-[acyl-carrier protein] + NADP+  (cytosol)
   Genes: EREG_RS18260 or EREG_RS11650

81. 3-hydroxyacyl-[acyl-carrier-protein] dehydratase (n-C6:0) (3HAD60), EC 4.2.1.59
   (R)-3-Hydroxyhexanoyl-[acyl-carrier protein] → H2O + trans-Hex-2-enoyl-[acyl-carrier protein]  (cytosol)

82. enoyl-[acyl-carrier-protein] reductase (NADH) (n-C6:0) (EAR60x), EC 1.3.1.9
   H+ + NADH + trans-Hex-2-enoyl-[acyl-carrier protein] → Hexanoyl-ACP (n-C6:0ACP) + NAD+  (cytosol)
   Genes: EREG_RS19095

83. 3-oxoacyl-[acyl-carrier-protein] synthase (n-C8:0) (3OAS80), EC 2.3.1.41
   H+ + Hexanoyl-ACP (n-C6:0ACP) + Malonyl-[acyl-carrier protein] → 3-Oxooctanoyl-[acyl-carrier protein] + acyl carrier protein + CO2  (cytosol)
   Genes: (EREG_RS18250 and unknown gene) or EREG_RS06085

84. 3-oxoacyl-[acyl-carrier-protein] reductase (n-C8:0) (3OAR80), EC 1.1.1.100
   3-Oxooctanoyl-[acyl-carrier protein] + H+ + NADPH ⇌ (R)-3-Hydroxyoctanoyl-[acyl-carrier protein] + NADP+  (cytosol)
   Genes: EREG_RS11650 or EREG_RS18260

85. 3-hydroxyacyl-[acyl-carrier-protein] dehydratase (n-C8:0) (3HAD80), EC 4.2.1.59
   (R)-3-Hydroxyoctanoyl-[acyl-carrier protein] → H2O + trans-Oct-2-enoyl-[acyl-carrier protein]  (cytosol)

86. enoyl-[acyl-carrier-protein] reductase (NADH) (n-C8:0) (EAR80x), EC 1.3.1.9
   H+ + NADH + trans-Oct-2-enoyl-[acyl-carrier protein] → NAD+ + Octanoyl-ACP (n-C8:0ACP)  (cytosol)
   Genes: EREG_RS19095

87. 6-methyl-heptanoyl-ACPmalonyl-[acyl-carrier-protein] C-acyltransferase (decarboxylating) (3OAS6M7), EC 2.3.1.41
   6-methyl-heptanoyl-ACP + H+ + Malonyl-[acyl-carrier protein] → 8-methyl-3-oxo-nonanoyl-ACP + acyl carrier protein + CO2  (cytosol)
   Genes: unknown gene and EREG_RS18250

88. 8-methyl-3-oxo-nonanoyl-ACPNADP+ oxidoreductase (3OAR8M9), EC 1.1.1.100
   8-methyl-3-oxo-nonanoyl-ACP + H+ + NADPH ⇌ 8-methyl-3-hydroxy-nonanoyl-ACP + NADP+  (cytosol)
   Genes: EREG_RS11650 or EREG_RS18260

89. 8-methyl-nonanoyl-ACPmalonyl-[acyl-carrier-protein] C-acyltransferase (decarboxylating) (3OAS8M9), EC 2.3.1.41
   8-methyl-nonanoyl-ACP + H+ + Malonyl-[acyl-carrier protein] → 10-methyl-3-oxo-undecanoyl-ACP + acyl carrier protein + CO2  (cytosol)
   Genes: unknown gene and EREG_RS18250

90. 10-methyl-3-oxo-undecanoyl-ACPNADP+ oxidoreductase (3OAR10M11), EC 1.1.1.100
   10-methyl-3-oxo-undecanoyl-ACP + H+ + NADPH ⇌ 10-methyl-3-hydroxy-undecanoyl-ACP + NADP+  (cytosol)
   Genes: EREG_RS11650 or EREG_RS18260

91. beta-ketoacyl-ACP synthase (KAS14), EC 2.3.1.41
   Acetyl-ACP + H+ + Malonyl-[acyl-carrier protein] → acyl carrier protein + Acetoacetyl-ACP + CO2  (cytosol)
   Genes: (EREG_RS18250 and unknown gene) or EREG_RS06085

92. 3-oxoacyl-[acyl-carrier-protein] reductase (n-C4:0) (3OAR40), EC 1.1.1.100
   Acetoacetyl-ACP + H+ + NADPH ⇌ (3R)-3-Hydroxyacyl-[acyl-carrier protein] + NADP+  (cytosol)
   Genes: EREG_RS11650 or EREG_RS18260

93. 3-hydroxyacyl-[acyl-carrier-protein] dehydratase (n-C4:0) (3HAD40), EC 4.2.1.59
   (3R)-3-Hydroxyacyl-[acyl-carrier protein] → But-2-enoyl-[acyl-carrier protein] + H2O  (cytosol)

94. enoyl-[acyl-carrier-protein] reductase (NADH) (n-C4:0) (EAR40x), EC 1.3.1.9
   But-2-enoyl-[acyl-carrier protein] + H+ + NADH → Butyryl-ACP (n-C4:0ACP) + NAD+  (cytosol)
   Genes: EREG_RS19095

95. 12-methyl-trans-tridec-2-enoyl-ACPNAD+ oxidoreductase (A-specific) (EAR12M13x), EC 1.3.1.9
   12-methyl-trans-tridec-2-enoyl-ACP + H+ + NADH → 12-methyl-tridecanoyl-ACP + NAD+  (cytosol)
   Genes: EREG_RS19095

96. 14-methyl-trans-pentadec-2-enoyl-ACPNAD+ oxidoreductase (A-specific) (EAR14M15x), EC 1.3.1.9
   14-methyl-trans-pentadec-2-enoyl-ACP + H+ + NADH → 14-methyl-pentadecanoyl-ACP + NAD+  (cytosol)
   Genes: EREG_RS19095

97. 4-methyl-trans-pent-2-enoyl-ACPNAD+ oxidoreductase (A-specific) (EAR4M5x), EC 1.3.1.9
   4-methyl-trans-pent-2-enoyl-ACP + H+ + NADH → 4-methyl-pentanoyl-ACP + NAD+  (cytosol)
   Genes: EREG_RS19095

98. 6-methyl-trans-hept-2-enoyl-ACPNAD+ oxidoreductase (A-specific) (EAR6M7x), EC 1.3.1.9
   6-methyl-trans-hept-2-enoyl-ACP + H+ + NADH → 6-methyl-heptanoyl-ACP + NAD+  (cytosol)
   Genes: EREG_RS19095

99. 8-methyl-trans-non-2-enoyl-ACPNAD+ oxidoreductase (A-specific) (EAR8M9x), EC 1.3.1.9
   8-methyl-trans-non-2-enoyl-ACP + H+ + NADH → 8-methyl-nonanoyl-ACP + NAD+  (cytosol)
   Genes: EREG_RS19095

100. 3-hydroxyacyl-CoA dehydratase (3-hydroxyisobutyryl-CoA) (ECOAH12), EC 4.2.1.17
   2-Methylprop-2-enoyl-CoA + H2O → (S)-3-Hydroxyisobutyryl-CoA  (cytosol)
   Genes: EREG_RS01835 or EREG_RS06010

101. 3-hydroxyacyl-CoA ((R)-3-hydroxybutanoyl-CoA) (ECOAH1R), EC 4.2.1.55
   (R)-3-hydroxybutanoyl-CoA(4-) ⇌ crotonoyl-CoA(4-) + H2O  (cytosol)
   Genes: EREG_RS11660

102. 3-hydroxyacyl-CoA dehydratase (3-hydroxybutanoyl-CoA) (ECOAH1), EC 4.2.1.17
   (S)-3-hydroxybutanoyl-CoA(4-) ⇌ crotonoyl-CoA(4-) + H2O  (cytosol)
   Genes: EREG_RS01835 or EREG_RS06010

103. 2-Methylprop-2-enoyl-CoA (2-Methylbut-2-enoyl-CoA) (ECOAH9), EC 4.2.1.17
   2-methylcrotonoyl-CoA(4-) + H2O ⇌ (2S,3S)-3-hydroxy-2-methylbutanoyl-CoA(4-)  (cytosol)
   Genes: EREG_RS01835 or EREG_RS06010

104. 3-hydroxyacyl-CoA dehydrogenase (2-Methylacetoacetyl-CoA) (HACD9), EC 1.1.1.35
   (2S,3S)-3-hydroxy-2-methylbutanoyl-CoA(4-) + NAD+ ⇌ 2-methylacetoacetyl-CoA(4-) + H+ + NADH  (cytosol)
   Genes: ((EREG_RS06010 or EREG_RS01835) and unknown gene) or (EREG_RS01835 or EREG_RS06010)

105. Fatty-Acid- Coenzyme A Ligase (Tetradecanoate) (FACOAL140i), EC 6.2.1.3
   ATP + CoA + tetradecanoate (n-C14:0) → AMP + Diphosphate + Tetradecanoyl-CoA (n-C14:0CoA)  (cytosol)
   Genes: WP_001295492.1 or EREG_RS14710 or EREG_RS21635

106. C160 Fatty Acid Activation (FACOAL160i), EC 6.2.1.3
   ATP + CoA + Hexadecanoate (n-C16:0) → AMP + Palmitoyl-CoA (n-C16:0CoA) + Diphosphate  (cytosol)
   Genes: WP_001295492.1 or EREG_RS14710 or EREG_RS21635

107. Fatty-Acid- Coenzyme A Ligase (Hexadecenoate) (FACOAL161)
   ATP + CoA + Hexadecenoate (n-C16:1) ⇌ AMP + Hexadecenoyl-CoA (n-C16:1CoA) + Diphosphate  (cytosol)
   Genes: EREG_RS21635 or WP_001295492.1 or EREG_RS14710

108. C180 Fatty Acid Activation (FACOAL180i), EC 6.2.1.3
   ATP + CoA + octadecanoate (n-C18:0) → AMP + Diphosphate + Stearoyl-CoA (n-C18:0CoA)  (cytosol)
   Genes: EREG_RS14710 or WP_001295492.1 or EREG_RS21635

109. C181 Fatty Acid Activation (FACOAL181i), EC 6.2.1.3
   ATP + CoA + octadecenoate (n-C18:1) → AMP + Octadecenoyl-CoA (n-C18:1CoA) + Diphosphate  (cytosol)
   Genes: EREG_RS14710 or WP_001295492.1 or EREG_RS21635

110. fatty-acid--CoA ligase (ANTEISO15) (FACOALAI15), EC 6.2.1.3
   ATP + CoA + Fatty acid (Anteiso-C15:0) ⇌ fa4coa,Anteiso-C15:0 CoA Anteisopentadecanoyl-CoA + AMP + Diphosphate  (cytosol)
   Genes: EREG_RS14710 or WP_001295492.1 or EREG_RS21635

111. fatty-acid--CoA ligase (ANTEISO17) (FACOALAI17), EC 6.2.1.3
   ATP + CoA + Fatty acid (Anteiso-C17:0) ⇌ fa12coa,Anteiso-C17:0 CoA Anteisoheptadecanoyl-CoA + AMP + Diphosphate  (cytosol)
   Genes: EREG_RS21635 or EREG_RS14710 or WP_001295492.1

112. fatty-acid--CoA ligase (ISO14) (FACOALI14), EC 6.2.1.3
   ATP + CoA + Fatty acid (Iso-C14:0) ⇌ AMP + fa1coa,Iso-C14:0 CoA Isotetradecanoyl-CoA + Diphosphate  (cytosol)
   Genes: EREG_RS14710 or WP_001295492.1 or EREG_RS21635

113. fatty-acid--CoA ligase (ISO15) (FACOALI15), EC 6.2.1.3
   ATP + CoA + Fatty acid (Iso-C15:0) ⇌ AMP + fa3coa,Iso-C15:0 CoA Isopentadecanoyl-CoA + Diphosphate  (cytosol)
   Genes: EREG_RS14710 or WP_001295492.1 or EREG_RS21635

114. fatty-acid--CoA ligase (ISO16) (FACOALI16), EC 6.2.1.3
   ATP + CoA + Fatty acid (iso-C16:0) ⇌ AMP + fa6coa,Iso-C16:0 CoA Isohexadecanoyl-CoA + Diphosphate  (cytosol)
   Genes: EREG_RS21635 or EREG_RS14710 or WP_001295492.1

115. fatty-acid--CoA ligase (ISO17) (FACOALI17), EC 6.2.1.3
   ATP + CoA + Fatty acid (Iso-C17:0) ⇌ AMP + fa11coa, Iso-C17:0 CoA Isoheptadecanoyl-CoA + Diphosphate  (cytosol)
   Genes: EREG_RS21635 or EREG_RS14710 or WP_001295492.1

116. 3-hydroxyacyl-CoA dehydrogenase (acetoacetyl-CoA) (HACD1), EC 1.1.1.35
   Acetoacetyl-CoA + H+ + NADH ⇌ (S)-3-hydroxybutanoyl-CoA(4-) + NAD+  (cytosol)
   Genes: ((EREG_RS01835 or EREG_RS06010) and unknown gene) or (EREG_RS01835 or EREG_RS06010)

117. 3-hydroxyacyl-CoA dehydrogenase (3-oxohexanoyl-CoA) (HACD2), EC 1.1.1.35
   3-Oxohexanoyl-CoA + H+ + NADH ⇌ (S)-3-Hydroxyhexanoyl-CoA + NAD+  (cytosol)
   Genes: (unknown gene and (EREG_RS01835 or EREG_RS06010)) or (EREG_RS06010 or EREG_RS01835)

118. 3-hydroxyacyl-CoA dehydrogenase (3-oxooctanoyl-CoA) (HACD3), EC 1.1.1.35
   3-Oxooctanoyl-CoA + H+ + NADH ⇌ (S)-3-Hydroxyoctanoyl-CoA + NAD+  (cytosol)
   Genes: ((EREG_RS01835 or EREG_RS06010) and unknown gene) or (EREG_RS06010 or EREG_RS01835)

119. 3-hydroxyacyl-CoA dehydratase (3-hydroxyoctanoyl-CoA) (ECOAH3), EC 4.2.1.17
   (S)-3-Hydroxyoctanoyl-CoA ⇌ H2O + trans-Oct-2-enoyl-CoA  (cytosol)
   Genes: EREG_RS01835 or EREG_RS06010

120. 3-hydroxyacyl-CoA dehydrogenase (3-oxodecanoyl-CoA) (HACD4), EC 1.1.1.35
   3-Oxodecanoyl-CoA + H+ + NADH ⇌ (S)-3-Hydroxydecanoyl-CoA + NAD+  (cytosol)
   Genes: ((EREG_RS06010 or EREG_RS01835) and unknown gene) or (EREG_RS06010 or EREG_RS01835)

121. 3-hydroxyacyl-CoA dehydratase (3-hydroxydecanoyl-CoA) (ECOAH4), EC 4.2.1.17
   (S)-3-Hydroxydecanoyl-CoA ⇌ trans-Dec-2-enoyl-CoA + H2O  (cytosol)
   Genes: EREG_RS01835 or EREG_RS06010

122. 3-hydroxyacyl-CoA dehydrogenase (3-oxododecanoyl-CoA) (HACD5), EC 1.1.1.35
   3-Oxododecanoyl-CoA + H+ + NADH ⇌ (S)-3-Hydroxydodecanoyl-CoA + NAD+  (cytosol)
   Genes: ((EREG_RS01835 or EREG_RS06010) and unknown gene) or (EREG_RS06010 or EREG_RS01835)

123. 3-hydroxyacyl-CoA dehydratase (3-hydroxydodecanoyl-CoA) (ECOAH5), EC 4.2.1.17
   (S)-3-Hydroxydodecanoyl-CoA ⇌ trans-Dodec-2-enoyl-CoA + H2O  (cytosol)
   Genes: EREG_RS01835 or EREG_RS06010

124. 3-hydroxyacyl-CoA dehydrogenase (3-oxotetradecanoyl-CoA) (HACD6), EC 1.1.1.35
   3-Oxotetradecanoyl-CoA + H+ + NADH ⇌ (S)-3-Hydroxytetradecanoyl-CoA + NAD+  (cytosol)
   Genes: ((EREG_RS01835 or EREG_RS06010) and unknown gene) or (EREG_RS06010 or EREG_RS01835)

125. 3-hydroxyacyl-CoA dehydratase (3-hydroxytetradecanoyl-CoA) (ECOAH6), EC 4.2.1.17
   (S)-3-Hydroxytetradecanoyl-CoA ⇌ H2O + trans-Tetradec-2-enoyl-CoA  (cytosol)
   Genes: EREG_RS01835 or EREG_RS06010

126. 3-hydroxyacyl-CoA dehydrogenase (3-oxohexadecanoyl-CoA) (HACD7), EC 1.1.1.35
   3-oxopalmitoyl-CoA(4-) + H+ + NADH ⇌ (S)-3-Hydroxyhexadecanoyl-CoA + NAD+  (cytosol)
   Genes: ((EREG_RS01835 or EREG_RS06010) and unknown gene) or (EREG_RS06010 or EREG_RS01835)

127. 3-hydroxyacyl-CoA dehydratase (3-hydroxyhexadecanoyl-CoA) (ECOAH7), EC 4.2.1.17
   (S)-3-Hydroxyhexadecanoyl-CoA ⇌ H2O + trans-Hexadec-2-enoyl-CoA  (cytosol)
   Genes: EREG_RS06010 or EREG_RS01835

128. 3-hydroxyadipyl-CoA dehydrogenase (NADH) (HADPCOADH3), EC 1.1.1.35
   (3S)-3-Hydroxyadipyl-CoA + NAD+ → H+ + NADH + 3-Oxoadipyl-CoA  (cytosol)
   Genes: (unknown gene and (EREG_RS01835 or EREG_RS06010)) or (EREG_RS06010 or EREG_RS01835)

129. Palmitoyl Coenzyme A Hydrolase (RE0578C)
   docosanoylcoa + H2O ⇌ CoA + Behenic acid + H+  (cytosol)
   Genes: EREG_RS06855 or EREG_RS08710

130. Palmitoyl Coenzyme A Hydrolase (RE0579C), EC 3.1.2.2
   H2O + tetracosanoyl-CoA (n-C24:0CoA) ⇌ CoA + H+ + lignocerate  (cytosol)
   Genes: EREG_RS08710 or EREG_RS06855

131. RE3237 (RE3237C)
   H2O + nervonyl coenzyme A ⇌ CoA + H+ + nervonate  (cytosol)
   Genes: EREG_RS08710 or EREG_RS06855

132. RE3238 (RE3238C)
   11-cis-eicosenoyl-CoA + H2O ⇌ Eicosenoic acid + CoA + H+  (cytosol)
   Genes: EREG_RS06855 or EREG_RS08710

133. RE3239 (RE3239C)
   cis-13-docosenoyl-CoA + H2O ⇌ CoA + docosenoic acid (C22:1) + H+  (cytosol)
   Genes: EREG_RS08710 or EREG_RS06855

Genes: EREG_RS11650, EREG_RS18260, EREG_RS18250, EREG_RS06085, EREG_RS19095, EREG_RS01835, EREG_RS06010, EREG_RS11660, WP_001295492.1, EREG_RS14710, EREG_RS21635, EREG_RS06855, EREG_RS08710